iMG746.kb.fix (nidhi112000/iMG746): Biotin metabolism
Organism: an organism or community that the file does not name
4 reactions and 1 gene.
The model file names no subsystems; reactions are grouped by the subsystem or pathway that their identifiers have in BiGG, VMH, KEGG or MetaCyc, so a group may be only a fragment of its pathway.

- L-Alanine + H+ + Pimeloyl-CoA <=> 8-Amino-7-oxononanoate + CO2 + CoA in the cytosol. 6-Carboxyhexanoyl-CoA:L-alanine C-carboxyhexanoyltransferase (decarboxylating) (EC 2.3.1.47), no gene assigned.
- 8-Amino-7-oxononanoate + S-Adenosyl-L-methionine <=> S-Adenosyl-4-methylthio-2-oxobutanoate + 7-8-Diaminononanoate in the cytosol. S-Adenosyl-L-methionine:8-amino-7-oxononanoate aminotransferase (EC 2.6.1.62), no gene assigned.
- ATP + CO2 + 7-8-Diaminononanoate <=> ADP + Dethiobiotin + 3 H+ + Phosphate in the cytosol. 7,8-Diaminononanoate:carbon-dioxide cyclo-ligase (EC 6.3.3.3), no gene assigned.
- ATP + BIOT + H+ => Biotinyl-5-AMP + PPi in the cytosol. Biotin:CoA ligase (AMP-forming) (EC 6.3.4.9, 6.3.4.10, 6.3.4.11, 6.3.4.15, 6.2.1.11), encoded by MBAR_RS08465.